Cardiolipin Biosynthesis CL(i-12:0/18:2(9Z,11Z)/21:0/i-24:0) (SMP0242117)

Organism: Homo sapiens
Category: Metabolite Pathway / Metabolic

Description
Cardiolipin (CL) is an important component of the inner mitochondrial membrane where it constitutes about 20% of the total lipid composition. It is essential for the optimal function of numerous enzymes that are involved in mitochondrial energy metabolism (Wikipedia). Cardiolipin biosynthesis occurs mainly in the mitochondria, but there also exists an alternative synthesis route for CDP-diacylglycerol that takes place in the endoplasmic reticulum. This second route may supplement this pathway. All membrane-localized enzymes are coloured dark green in the image. First, dihydroxyacetone phosphate (or glycerone phosphate) from glycolysis is used by the cytosolic enzyme glycerol-3-phosphate dehydrogenase [NAD(+)] to synthesize sn-glycerol 3-phosphate. Second, the mitochondrial outer membrane enzyme glycerol-3-phosphate acyltransferase esterifies an acyl-group to the sn-1 position of sn-glycerol 3-phosphate to form 1-acyl-sn-glycerol 3-phosphate (lysophosphatidic acid or LPA). Third, the enzyme 1-acyl-sn-glycerol-3-phosphate acyltransferase converts LPA into phosphatidic acid (PA or 1,2-diacyl-sn-glycerol 3-phosphate) by esterifying an acyl-group to the sn-2 position of the glycerol backbone. PA is then transferred to the inner mitochondrial membrane to continue cardiolipin synthesis. Fourth, magnesium-dependent phosphatidate cytidylyltransferase catalyzes the conversion of PA into CDP-diacylglycerol. Fifth, CDP-diacylglycerol--glycerol-3-phosphate 3-phosphatidyltransferase synthesizes phosphatidylglycerophosphate (PGP). Sixth, phosphatidylglycerophosphatase and protein-tyrosine phosphatase dephosphorylates PGP to form phosphatidylglycerol (PG). Last, cardiolipin synthase catalyzes the synthesis of cardiolipin by transferring a phosphatidyl group from a second CDP-diacylglycerol to PG. It requires a divalent metal cation cofactor.

Proteins
Glycerol-3-phosphate dehydrogenase [NAD(+)], cytoplasmic (GPD1, P21695); 1-Acyl-sn-glycerol-3-phosphate acyltransferase epsilon (AGPAT5, Q9NUQ2); Phosphatidate cytidylyltransferase 2 (CDS2, O95674); CDP-diacylglycerol--glycerol-3-phosphate 3-phosphatidyltransferase, mitochondrial (PGS1, Q32NB8); Phosphatidylglycerophosphatase and protein-tyrosine phosphatase 1 (PTPMT1, Q8WUK0); Cardiolipin synthase (CRLS1, Q9UJA2); Glycerol-3-phosphate acyltransferase

Genes in the diagram
GPAM

Metabolites
(9Z,11Z)-Octadecadienoyl-CoA; CDP-DG(i-12:0/18:2(9Z,11Z)); Coenzyme A; Cytidine monophosphate; Cytidine triphosphate; Dihydroxyacetone phosphate; Glycerol 3-phosphate; Hydrogen Ion; Isododecanoyl-CoA; LysoPA(i-12:0/0:0); NAD; NADH; PA(i-12:0/18:2(9Z,11Z)); PG(16:0/16:0); PGP(i-12:0/18:2(9Z,11Z)); Phosphate; Pyrophosphate; Water

Reactions among these elements
1. Dihydroxyacetone phosphate + NADH => Glycerol 3-phosphate + NAD; catalysed by Glycerol-3-phosphate dehydrogenase [NAD(+)], cytoplasmic (GPD1)
2. Isododecanoyl-CoA + Glycerol 3-phosphate => Coenzyme A + LysoPA(i-12:0/0:0); catalysed by Glycerol-3-phosphate acyltransferase (GPAM)
3. LysoPA(i-12:0/0:0) + (9Z,11Z)-Octadecadienoyl-CoA => PA(i-12:0/18:2(9Z,11Z)) + Coenzyme A; catalysed by 1-Acyl-sn-glycerol-3-phosphate acyltransferase epsilon (AGPAT5)
4. Cytidine triphosphate + PA(i-12:0/18:2(9Z,11Z)) => Pyrophosphate + CDP-DG(i-12:0/18:2(9Z,11Z)); catalysed by Phosphatidate cytidylyltransferase 2 (CDS2)
5. CDP-DG(i-12:0/18:2(9Z,11Z)) + Glycerol 3-phosphate => PGP(i-12:0/18:2(9Z,11Z)) + Cytidine monophosphate; catalysed by CDP-diacylglycerol--glycerol-3-phosphate 3-phosphatidyltransferase, mitochondrial (PGS1)

References
PMID 16678169, PMID 21173190, PMID 22409430, PMID 16460752, PMID 24549054, PMID 7772607, PMID 14702039, PMID 17974005